A KEGG organism pathway
Organism: Staphylococcus aureus subsp. aureus LGA251 (MRSA) (Prokaryotes > Bacteria > Bacilli > Staphylococcus)
Projected from a reference pathway through KEGG orthologs, so not all of it need apply to this organism.

Reactions
* L-Methionine => S-Adenosyl-L-methionine. Orthophosphate + Diphosphate + S-Adenosyl-L-methionine <=> ATP + L-Methionine + H2O (R00177, EC 2.5.1.6). Catalysed by S-adenosylmethionine synthetase: SARLGA251_16740.
* 3-Dehydroshikimate => 3,5-Dehydroshikimate. 3-Dehydroshikimate + NADP+ <=> 3,5-Dehydroshikimate + NADPH + H+ (R12885, EC 1.1.1.25). Catalysed by shikimate dehydrogenase: aroE (SARLGA251_15010).

This pathway is Biosynthesis of various plant secondary metabolites - Staphylococcus aureus subsp. aureus LGA251 (MRSA).
KEGG pathway suf00999
Class: Metabolism > Biosynthesis of other secondary metabolites
